NAD metabolism in Escherichia coli KTE53
Subsystem of AGORA2 Escherichia coli KTE53, a genome-scale metabolic model of Escherichia coli KTE53, version 2.01. It holds 20 reactions and 31 genes.

- L-aspartate + H2O + O2 -> Hydrogen peroxide + Ammonium + Oxaloacetate in the cytosol. L-aspartate oxidase (EC 1.4.3.16), encoded by WP_001094473.1 or A1SE_RS06765.
- L-aspartate + Fumarate -> H+ + Iminoaspartate + Succinate in the cytosol. L-aspartate oxidase (EC 1.4.3.16), no gene assigned.
- Dihydroxyacetone phosphate + Iminoaspartate -> 2 H2O + phosphate + quinolinate(2-) in the cytosol. quinolinate synthase (EC 4.1.99.-), encoded by 1182660.3.1138.peg.
- 2 H+ + 5-Phospho-alpha-D-ribose 1-diphosphate + quinolinate(2-) -> CO2 + Nicotinate D-ribonucleotide + Diphosphate in the cytosol. Nicotinate-Nucleotide Diphosphorylase (Carboxylating) (EC 2.4.2.19), encoded by 1182660.3.573.peg.
- ATP + H+ + Nicotinate D-ribonucleotide -> Deamino-NAD+ + Diphosphate in the cytosol. Nicotinate-Nucleotide Adenylyltransferase (EC 2.7.7.1, 2.7.7.18), encoded by 1182660.3.1050_4.peg.
- ATP + Deamino-NAD+ + Ammonium -> AMP + H+ + NAD+ + Diphosphate in the cytosol. NAD synthase (nh3) (EC 6.3.1.5, 6.3.5.1), encoded by 1182660.3.2382.peg.
- ATP + Deamino-NAD+ + L-glutamine + H2O -> AMP + L-glutamate + H+ + NAD+ + Diphosphate in the cytosol. NAD Synthase (Glutamine-Hydrolysing) (EC 6.3.5.1), encoded by WP_000970080.1.
- 5,6-Dimethylbenzimidazole + Nicotinate D-ribonucleotide -> N1-(5-Phospho-alpha-D-ribosyl)-5,6-dimethylbenzimidazole + H+ + Nicotinate in the cytosol. Nicotinate-nucleotide dimethylbenzimidazole phosphoribosyltransferase (EC 2.4.2.21), encoded by WP_001166163.1 or A1SE_RS09830.
- H+ + Nicotinate + 5-Phospho-alpha-D-ribose 1-diphosphate -> Nicotinate D-ribonucleotide + Diphosphate in the cytosol. NAPRTase (EC 2.4.2.11), encoded by WP_001304764.1 or A1SE_RS15195.
- H2O + Nicotinate D-ribonucleotide -> Nicotinate D-ribonucleoside + phosphate in the cytosol. Nicotinate D-Ribonucleotide Phosphohydrolase (EC 3.1.3.-, 3.1.3.5), encoded by A1SE_RS19835 or A1SE_RS19820 or A1SE_RS18255 or A1SE_RS19830.
- H+ + Nicotinate + alpha-D-Ribose 1-phosphate <-> Nicotinate D-ribonucleoside + phosphate in the cytosol. nucleotide phosphatase (EC 2.4.2.1), encoded by A1SE_RS21930 or (WP_000224879.1 or WP_000283878.1).
- L-aspartate + O2 -> Hydrogen peroxide + H+ + Iminoaspartate in the cytosol. L-aspartate oxidase (EC 1.4.3.16), encoded by 1182660.3.3336.peg.
- ATP + NAD+ -> ADP + H+ + NADP+ in the cytosol. NAD Kinase (EC 2.7.1.23), encoded by A1SE_RS06590.
- dTTP + NAD+ -> dTDP + H+ + NADP+ in the cytosol. NAD kinase (dTTP) (EC 2.7.1.23), encoded by A1SE_RS06590.
- H2O + NADP+ -> NAD+ + phosphate in the cytosol. NADP phosphatase (EC 3.1.3.-, 3.1.3.1, 3.1.3.2), encoded by WP_001555570.1.
- ATP + H+ + NMN -> NAD+ + Diphosphate in the cytosol. nicotinamide-nucleotide adenylyltransferase (EC 2.7.7.1, 2.7.7.18), encoded by (A1SE_RS23670 or A1SE_RS21900) or A1SE_RS17665.
- ADP + H+ + NMN -> ATP + N-Ribosylnicotinamide in the cytosol. NMN phosphatase (EC 3.1.3.2), encoded by (A1SE_RS21900 or A1SE_RS23670) or A1SE_RS21725.
- phosphate + N-Ribosylnicotinamide <-> H+ + Nicotinamide + alpha-D-Ribose 1-phosphate in the cytosol. Purine-Nucleoside Phosphorylase (EC 2.4.2.-, 2.4.2.1), encoded by A1SE_RS21930 or (WP_000283878.1 or WP_000224879.1).
- H2O + Nicotinamide -> Nicotinate + Ammonium in the cytosol. nicotinamidase (EC 3.5.1.19), encoded by A1SE_RS11160.
- NAD+ + NADPH <-> NADH + NADP+ in the cytosol. NAD(P) transhydrogenase (B-specific) (EC 1.6.1.1), encoded by (WP_001120806.1 or A1SE_RS19705) or A1SE_RS11980 or (A1SE_RS11985 or WP_000014036.1).

Genes: WP_001094473.1, A1SE_RS06765, 1182660.3.3336.peg, A1SE_RS06590, WP_001555570.1, 1182660.3.2382.peg, WP_000970080.1, WP_001304764.1, A1SE_RS15195, A1SE_RS23670, A1SE_RS21900, A1SE_RS17665, A1SE_RS21725, A1SE_RS11160, 1182660.3.1050_4.peg, WP_001166163.1, A1SE_RS09830, 1182660.3.573.peg, A1SE_RS21930, WP_000224879.1, WP_000283878.1, A1SE_RS19835, A1SE_RS19820, A1SE_RS18255, A1SE_RS19830, 1182660.3.1138.peg, WP_001120806.1, A1SE_RS19705, A1SE_RS11980, A1SE_RS11985, WP_000014036.1